One subsystem of AGORA2 Escherichia coli KTE89, a genome-scale metabolic model of Escherichia coli KTE89, version 2.01: 4 reactions and 6 genes.

reaction | equation | compartment | EC | gene rule | PMID
Adenine Phosphoribosyltransferase | Adenine + 5-Phospho-alpha-D-ribose 1-diphosphate -> AMP + Diphosphate | cytosol | 2.4.2.7, 2.4.2.8 | WP_000127356.1 or A1W9_RS21730 | -
Guanine Phosphoribosyltransferase | Guanine + 5-Phospho-alpha-D-ribose 1-diphosphate -> GMP + Diphosphate | cytosol | 2.4.2.22, 2.4.2.7, 2.4.2.8 | A1W9_RS00375 or A1W9_RS22890 | -
Hypoxanthine Phosphoribosyltransferase (Hypoxanthine) | Hypoxanthine + 5-Phospho-alpha-D-ribose 1-diphosphate -> IMP + Diphosphate | cytosol | 2.4.2.8 | A1W9_RS00375 | -
uracil phosphoribosyltransferase | 5-Phospho-alpha-D-ribose 1-diphosphate + uracil -> Diphosphate + UMP | cytosol | 2.4.2.9 | (WP_001295473.1 or A1W9_RS11480) and unknown gene | -

Subsystem: Nucleotide salvage pathway